bg11-EX_photon_e:95.61-rnase_mutant_30Context_Model (extrevaro/e-merlin): Pyruvate metabolism
Organism: an organism or community that the file does not name
4 reactions and 4 genes.
The model file names no subsystems; reactions are grouped by the subsystem or pathway that their identifiers have in BiGG, VMH, KEGG or MetaCyc, so a group may be only a fragment of its pathway.

reaction | equation | compartment | EC | gene rule | PMID
Acetate kinase | ATP C10H12N5O13P3 + Acetate <-> ADP C10H12N5O10P2 + Acetyl phosphate | cytosol | 2.7.2.1, 2.7.2.15 | SGL_RS05025 | -
Phosphotransacetylase | Acetyl-CoA + Phosphate <-> CoA + Acetyl phosphate | cytosol | 2.3.1.8 | SGL_RS07720 | -
Acetyl-CoA synthetase | ATP C10H12N5O13P3 + CoA + Acetate -> Diphosphate + Acetyl-CoA + AMP C10H12N5O7P | cytosol | 6.2.1.1 | SGL_RS15030 | -
D-Lactaldehyde NAD+ oxidoreductase (glutathione-formylating) | NAD+ + Reduced glutathione + D-Lactaldehyde <-> H+ + NADH + (R)-S-Lactoylglutathione | cytosol | - | SGL_RS04900 | -